One subsystem of AGORA2 Escherichia coli EC1847, a genome-scale metabolic model of Escherichia coli EC1847, version 2.01: 16 reactions and 34 genes.

reaction | equation | compartment | EC | gene rule | PMID
2-Hydroxy-3-oxoadipate glyoxylate-lyase (carboxylating) | 2-Hydroxy-3-oxoadipate + CO2 ⇌ 2-Oxoglutarate + glyoxylate + H+ | cytosol | - | BE12_RS11280 | -
glyoxalate carboligase | 2 glyoxylate + H+ → 2-Hydroxy-3-oxopropanoate + CO2 | cytosol | 4.1.1.47 | WP_001096881.1 or BE12_RS22455 | -
hydroxypyruvate isomerase | 3-hydroxypyruvate ⇌ 2-Hydroxy-3-oxopropanoate | cytosol | 5.3.1.22 | WP_000943570.1 or BE12_RS22450 | -
tartronate semialdehyde reductase irreversible | 2-Hydroxy-3-oxopropanoate + H+ + NADH → D-glycerate + NAD+ | cytosol | - | (BE12_RS22445 or BE12_RS06680 or WP_001303675.1 or WP_000765822.1) or (BE12_RS22445 or BE12_RS06680 or WP_001303675.1 or WP_000765822.1) | -
Glycerate Kinase | ATP + D-glycerate → D-Glycerate 2-phosphate + ADP + H+ | cytosol | 2.7.1.165, 2.7.1.31 | BE12_RS10025 or BE12_RS15265 | -
tartronate semialdehyde reductase, NADP | 2-Hydroxy-3-oxopropanoate + H+ + NADPH ⇌ D-glycerate + NADP+ | cytosol | 1.1.1.60 | (BE12_RS22445 or BE12_RS06680 or WP_001303675.1 or WP_000765822.1) or (BE12_RS06680 or BE12_RS22445 or WP_000765822.1 or WP_001303675.1) | -
Glyoxylate Oxidase | glyoxylate + H2O + NAD+ → 2 H+ + NADH + oxalate(2-) | cytosol | - | WP_000115947.1 or WP_000048659.1 or WP_001075666.1 or WP_001301920.1 or WP_000153502.1 | -
Glyoxylate synthase, reversible | CoA + H+ + L-malate ⇌ Acetyl-CoA + glyoxylate + H2O | cytosol | 2.3.3.9 | 1005542.3.4873_44.peg | -
Formate Dehydrogenase | Formate + NAD+ → CO2 + NADH | cytosol | 1.2.1.2 | BE12_RS16170 or (BE12_RS16180 or BE12_RS16185) or BE12_RS16175 or BE12_RS16045 or BE12_RS02740 or BE12_RS02735 or BE12_RS02720 | -
Glycolaldehyde dehydrogenase | glycolaldehyde + H2O + NAD+ ⇌ glycolate + 2 H+ + NADH | cytosol | 1.2.1.21 | BE12_RS16425 | -
lacaldehyde reductase (S-propane-1,2-diol forming) | H+ + (S)-lactaldehyde + NADH ⇌ (S)-propane-1,2-diol + NAD+ | cytosol | 1.1.1.77 | (BE12_RS08320 or WP_000013588.1) or (BE12_RS08320 or WP_000013588.1) | -
Phosphoglycolate Phosphatase | 2-phosphonatoglycolate(3-) + H2O → glycolate + phosphate | cytosol | 3.1.3.18 | BE12_RS05570 or WP_000032691.1 | -
(R,R)-tartrate carboxy-lyase (D-glycerate-forming), irreversible | H+ + L-tartrate → CO2 + D-glycerate | cytosol | - | BE12_RS14445 and BE12_RS14445 | -
L(+)-tartrate dehydratase | L-tartrate → H2O + Oxaloacetate | cytosol | 4.2.1.32 | BE12_RS06980 or BE12_RS06985 | -
tartrate dehydrogenase | NAD+ + L-tartrate ⇌ H+ + NADH + Oxaloglycolate | cytosol | 1.1.1.93 | (BE12_RS14445 and BE12_RS14445) or (BE12_RS14445 or WP_000978498.1) | -
meso-Tartaric acid:NAD+ oxidoreductase | NAD+ + meso-Tartrate ⇌ H+ + NADH + Oxaloglycolate | cytosol | 1.1.1.93 | (BE12_RS14445 and BE12_RS14445) or (BE12_RS14445 or WP_000978498.1) | -

Genes: BE12_RS11280, BE12_RS16170, BE12_RS16180, BE12_RS16185, BE12_RS16175, BE12_RS16045, BE12_RS02740, BE12_RS02735, BE12_RS02720, BE12_RS16425, WP_001096881.1, BE12_RS22455, WP_000115947.1, WP_000048659.1, WP_001075666.1, WP_001301920.1, WP_000153502.1, 1005542.3.4873_44.peg, BE12_RS10025, BE12_RS15265, WP_000943570.1, BE12_RS22450, BE12_RS08320, WP_000013588.1, BE12_RS05570, WP_000032691.1, BE12_RS14445, BE12_RS06980, BE12_RS06985, WP_000978498.1, BE12_RS22445, BE12_RS06680, WP_001303675.1, WP_000765822.1

Subsystem: Glyoxylate and dicarboxylate metabolism